Pathway: Aminobenzoate degradation - Shigella flexneri 2003036
KEGG pathway sfn00627
Organism: Shigella flexneri 2003036 (Prokaryotes > Bacteria > Enterobacteria > Shigella)
The steps and any description are KEGG's general ones. This genome's genes are matched to them by orthology.
Class: Metabolism > Xenobiotics biodegradation and metabolism

Reactions:
* Benzoyl phosphate => Benzoate. Benzoyl phosphate + H2O <=> Benzoate + Orthophosphate (R01421, EC 3.6.1.7). Catalysed by acylphosphatase: SFy_1325.
* Phenol => 4-Hydroxybenzoate. 4-Hydroxybenzoate <=> Phenol + CO2 (R01238, EC 4.1.1.61). Catalysed by vanillate/4-hydroxybenzoate decarboxylase subunit C: SFy_3930; flavin prenyltransferase: SFy_3393, SFy_3931.
